Metabolism of lipids (systemsomicslab/MSLipidMapper): genome-scale metabolic model of an organism or community that the file does not name
File lipid-pathway.sbml in the GitHub repository systemsomicslab/MSLipidMapper.
This event has been computationally inferred from an event that has been demonstrated in another species.The inference is based on the homology mapping from PANTHER. Briefly, reactions for which all involved PhysicalEntities (in input, output and catalyst) have a mapped orthologue/paralogue (for complexes at least 75% of components must have a mapping) are inferred to the other species. High level events are also inferred for these events to allow for easier navigation.More details and caveats of the event inference in Reactome. For details on PANTHER see also: http://www.pantherdb.org/about.jsp

The model has 431 reactions, 937 metabolites and 0 genes. Metabolites by compartment: cytosol 284, endoplasmic reticulum membrane 149, peroxisomal matrix 95, mitochondrial matrix 95, plasma membrane 58, lysosomal lumen 45, Golgi membrane 39, endoplasmic reticulum lumen 35, extracellular region 25, nucleoplasm 21, mitochondrial inner membrane 20, mitochondrial outer membrane 13, peroxisomal membrane 10, lipid droplet 10, early endosome membrane 9, Golgi lumen 8, mitochondrial intermembrane space 7, late endosome membrane 5, multivesicular body, internal vesicle membrane 4, cytoplasm 3, lysosomal membrane 2.
The model file names no subsystems; reactions are grouped by the subsystem or pathway that their identifiers have in BiGG, VMH, KEGG or MetaCyc, so a group may be only a fragment of its pathway.

Subsystems (reactions, genes):
- Reactions with no subsystem: 249, 0
- Transport: 182, 0